Alanine and aspartate metabolism in Enterococcus faecalis TX0043
Subsystem of AGORA2 Enterococcus faecalis TX0043, a genome-scale metabolic model of Enterococcus faecalis TX0043, version 2.01. It holds 8 reactions and 9 genes.

reaction | equation | compartment | EC | gene rule | PMID
ARGSL: Argininosuccinate Lyase | N(omega)-(L-Arginino)succinate ⇌ L-arginine + Fumarate | cytosol | 4.3.2.1 | 749500.3.1706_25.peg | -
NACASPAH: N-Acetyl-L-Aspartate Amidohydrolase | N-acetyl-L-aspartate(2-) + H2O → Acetate + L-aspartate | cytosol | 3.5.1.15 | HMPREF9503_RS16785 | -
ASP4DC: L-aspartate 4-carboxy-lyase (L-alanine-forming) | L-aspartate + H+ ⇌ L-alanine + CO2 | cytosol | 4.1.1.12 | 749500.3.549.peg | -
AGTi: Alanine glyoxylate aminotransferase (irreversible) | L-alanine + glyoxylate → Glycine + Pyruvate | cytosol | 2.6.1.44 | HMPREF9503_RS16000 and HMPREF9503_RS16000 | -
ALAR: Alanine Racemase | L-alanine ⇌ D-alanine | cytosol | 5.1.1.1 | 749500.3.2071.peg | -
ALAALA: D-alanine--D-alanine ligase (EC 6.3.2.4) | 2 D-alanine + ATP → ADP + D-Alanyl-D-alanine + H+ + phosphate | cytosol | 6.3.2.4 | - | -
ASPTA: Aspartate Transaminase | 2-Oxoglutarate + L-aspartate ⇌ L-glutamate + Oxaloacetate | cytosol | 2.6.1.1 | 749500.3.1048.peg or 749500.3.1716.peg or 749500.3.2112.peg | -
r0127: L-Asparagine Amidohydrolase / Cyanoamino Acid Metabolism / Nitrogen Metabolism Ec:3.5.1.1 Ec:3.5.1.38 | L-asparagine + H2O → L-aspartate + Ammonium | cytosol | 3.5.1.38 | 749500.3.775_15.peg | -

Genes: HMPREF9503_RS16000, 749500.3.2071.peg, 749500.3.1706_25.peg, 749500.3.549.peg, 749500.3.1048.peg, 749500.3.1716.peg, 749500.3.2112.peg, HMPREF9503_RS16785, 749500.3.775_15.peg